One subsystem of Generated by homology with MetaCyc database (JunGeng/Microbiota-D3), a genome-scale metabolic model of Clostridium sp.: 3 reactions and 3 genes.

1. pyrroline-5-carboxylate reductase;PCA reductase, EC 1.5.1.2
   (S)-1-pyrroline-5-carboxylate + NADH-P-OR-NOP + 2 H+ → NAD(P)+ + L-proline  (system)
   Genes: WP_119962699.1

2. ornithine aminotransferase;ornithine delta-transaminase;ornithine delta-aminotransferase;ornithine-delta-aminotransferase, EC 2.6.1.13
   2-oxoglutarate + L-ornithine ⇌ L-glutamate + L-glutamate-5-semialdehyde  (system)
   Genes: WP_008402988.1

3. L-ornithine carbamoyltransferase;ornithine carbamoyltransferase, catabolic, EC 2.1.3.3
   carbamoyl phosphate + L-ornithine ⇌ L-citrulline + H+ + phosphate  (system)
   Genes: WP_044944652.1

Subsystem: L-proline biosynthesis II (from arginine)